AGORA2 Bacillus cereus VD200: Bile acid synthesis
Organism: Bacillus cereus VD200
3 reactions and 10 genes.

reaction | equation | compartment | EC | gene rule | PMID
HMR_1710c: Propanoyl Coenzyme A C-Acyltransferase cytosolic | 3a,7a-Dihydroxy-5b-24-oxocholestanoyl-CoA + Coenzyme A → chenodeoxycholoyl coenzyme a + Propanoyl-CoA | cytosol | - | WP_001084191.1 | -
RE1834C: Palmitoyl Coenzyme A Hydrolase | choloyl-CoA(4-) + Water → Cholate + Coenzyme A + proton | cytosol | - | WP_000139775.1 or IKG_RS11025 | -
r0739: Alcohol Dehydrogenase Bile Acid Biosynthesis | Nicotinamide adenine dinucleotide + 5beta-cholestane-3alpha,7alpha,26-triol ⇌ proton + Nicotinamide adenine dinucleotide - reduced + 3alpha,7alpha-dihydroxy-5beta-cholestan-26-al | cytosol | - | WP_001158674.1 or IKG_RS12655 or WP_001214237.1 or IKG_RS22030 or WP_000645265.1 or IKG_RS10635 or WP_000644520.1 | -

Genes: WP_001084191.1, WP_000139775.1, IKG_RS11025, WP_001158674.1, IKG_RS12655, WP_001214237.1, IKG_RS22030, WP_000645265.1, IKG_RS10635, WP_000644520.1